Ubiquinone and other terpenoid-quinone biosynthesis in Weissella ceti
Subsystem of KBase model GCF_000750535.1, a genome-scale metabolic model of Weissella ceti. It holds 13 reactions and 6 genes.
The model file names no subsystems; reactions are grouped by the subsystem or pathway that their identifiers have in BiGG, VMH, KEGG or MetaCyc, so a group may be only a fragment of its pathway.

reaction | equation | compartment | EC | gene rule | PMID
rxn00527_c0: L-Tyrosine:2-oxoglutarate aminotransferase | 2-Oxoglutarate + L-Tyrosine ⇌ L-Glutamate + p-hydroxyphenylpyruvate | cytosol | 2.6.1.1, 2.6.1.5, 2.6.1.57 | WS105_RS04710 | -
rxn01258_c0: Chorismate hydroxymutase | Chorismate ⇌ Isochorismate | cytosol | 5.4.4.2, 5.4.99.6 | WS105_RS05375 or WS105_RS05375 | -
rxn11702_c0: 2-succinyl-5-enolpyruvyl-6-hydroxy-3-cyclohexene-1-carboxylate synthase | 2-Oxoglutarate + H+ + Isochorismate → CO2 + 2-Succinyl-5-enolpyruvyl-6-hydroxy-3-cyclohexene-1-carboxylate | cytosol | 2.2.1.9 | WS105_RS05370 | -
rxn11703_c0: 2-succinyl-6-hydroxy-2,4-cyclohexadiene-1-carboxylate synthase | 2-Succinyl-5-enolpyruvyl-6-hydroxy-3-cyclohexene-1-carboxylate → Pyruvate + SHCHC | cytosol | 4.2.99.20 | WS105_RS05365 | -
rxn02832_c0: (1R,6R)-6-hydroxy-2-succinylcyclohexa-2,4-diene-1-carboxylate hydrolyase (2-succinylbenzoate-forming) | SHCHC → H2O + Succinylbenzoate | cytosol | 4.2.1.113 | WS105_RS05350 | -
rxn02831_c0: O-Succinylbenzoate:CoA ligase (AMP-forming) | ATP + CoA + Succinylbenzoate → PPi + AMP + H+ + Succinylbenzoyl-CoA | cytosol | 6.2.1.26 | WS105_RS06635 | -
rxn02898_c0: O-Succinylbenzoyl-CoA 1,4-dihydroxy-2-naphthoate-lyase | Succinylbenzoyl-CoA → CoA + 1-4-Dihydroxy-2-naphthoate | cytosol | 4.1.3.36 | - | -
rxn03395_c0: S-adenosyl-L-methionine:3-(all-trans-octaprenyl)benzene-1,2-diol 2-O-methyltransferase | S-Adenosyl-L-methionine + 2-Octaprenyl-6-hydroxyphenol → S-Adenosyl-homocysteine + H+ + 2-Octaprenyl-6-methoxyphenol | cytosol | 2.1.1.222 | - | -
rxn03893_c0: all-trans-octaprenyl-diphosphate:4-hydroxybenzoate 3-octaprenyltransferase | 4-Hydroxybenzoate + Farnesylfarnesylgeraniol → PPi + H+ + 3-Octaprenyl-4-hydroxybenzoate | cytosol | 2.5.1.-, 2.5.1.39 | - | -
rxn03393_c0: 3-octaprenyl-4-hydroxybenzoate carboxy-lyase | H+ + 3-Octaprenyl-4-hydroxybenzoate → CO2 + 2-Octaprenylphenol | cytosol | 4.1.1.- | - | -
rxn03397_c0 | S-Adenosyl-L-methionine + 2-Octaprenyl-6-methoxy-1,4-benzoquinone → S-Adenosyl-homocysteine + H+ + 2-Octaprenyl-3-methyl-6-methoxy-1,4-benzoquinone | cytosol | 2.1.1.201 | - | -
rxn04139_c0: 2-Octaprenyl-3-methyl-6-methoxy-1,4-benzoquinone ,NADPH2:oxygen oxidoreductase | NADPH + O2 + H+ + 2-Octaprenyl-3-methyl-6-methoxy-1,4-benzoquinone → H2O + NADP + 2-Octaprenyl-3-methyl-5-hydroxy-6-methoxy-1,4-benzoquinone | cytosol | 1.14.13.- | - | -
rxn11946_c0: 3-demethylubiquinone-9 3-o-methyltransferase | S-Adenosyl-L-methionine + 2-Octaprenyl-3-methyl-5-hydroxy-6-methoxy-1,4-benzoquinone → S-Adenosyl-homocysteine + H+ + Ubiquinone-8 | cytosol | 2.1.1.64 | - | -

Genes: WS105_RS05365, WS105_RS04710, WS105_RS05370, WS105_RS06635, WS105_RS05375, WS105_RS05350